Reactions with no subsystem in Streptococcus thermophilus (part 1 of 3)
Subsystem of Streptococcus_thermophilus (ChildrenGutMicrobialGEMs), a genome-scale metabolic model of Streptococcus thermophilus. It holds 409 reactions.

1. Dipeptide transport via ABC system (met-ala) (rxn05536), EC 3.A.1.5.-
   ATP [cytosol] + H2O [cytosol] + met-L-ala-L [extracellular] -> H+ [cytosol] + ADP [cytosol] + met-L-ala-L [cytosol] + Phosphate [cytosol]

2. aminopeptidase (rxn12636)
   H+ + H2O + met-L-ala-L <-> L-Methionine + L-Alanine  (cytosol)

3. aminopeptidase (rxn12644)
   H2O + ala-L-Thr-L <-> L-Alanine + L-Threonine  (cytosol)

4. aminopeptidase (rxn12640)
   H2O + ala-L-glu-L <-> L-Alanine + L-Glutamate  (cytosol)

5. aminopeptidase (rxn12634)
   H2O + gly-glu-L <-> Glycine + L-Glutamate  (cytosol)

6. 4-Hydroxy-L-glutamate:2-oxoglutarate aminotransferase (rxn02339), EC 2.6.1.1
   2-Oxoglutarate + 4-Hydroxy-L-glutamate <-> L-Glutamate + 4-Hydroxy-2-oxoglutarate  (cytosol)

7. 4-aminobutyrate/glutamate antiport (rxn10136)
   GABA [cytosol] + L-Glutamate [extracellular] <-> L-Glutamate [cytosol] + GABA [extracellular]

8. 10-Formyltetrahydrofolate:L-glutamate ligase (ADP-forming) (rxn01210), EC 6.3.2.12
   ATP + L-Glutamate + 10-Formyltetrahydrofolate -> H+ + ADP + Phosphate + 10-Formyl-THF-L-glutamate  (cytosol)

9. GramPositiveBiomass auto biomass (biomass0)
   41.2914 ATP + 0.010511 dCTP + 0.00793966 CoA + 0.193398 L-Arginine + 0.00180606 Stearoyllipoteichoic acid (n=24), linked, D-alanine substituted + 0.00180606 Stearoyllipoteichoic acid (n=24), linked, unsubstituted + 0.00793966 NAD + 0.0163654 TTP + 0.113498 L-Methionine + 37.16 H2O + 0.267561 L-Alanine + 0.186842 L-Threonine + 0.00793966 NADP + 0.00793966 Pyridoxal phosphate + 0.307716 L-Valine + 0.00793966 Mg + 0.0424026 GTP + 0.00793966 ACP + 0.010511 dGTP + 0.056954 L-Cysteine + 0.148326 L-Aspartate + 0.409331 Glycine + 0.00858713 Dianteisoheptadecanoylphosphatidylglycerol + 0.0261242 CTP + 0.161028 L-Proline + 0.00793966 K+ + 0.00793966 Zn2+ + 0.00180606 Bactoprenyl diphosphate + 0.00180606 Peptidoglycan polymer (n subunits) + 0.261005 L-Glutamate + 0.261005 L-Glutamine + 0.0163654 dATP + 0.00793966 Spermidine + 0.11104 L-Tyrosine + 0.00180606 Anteisoheptadecanoyllipoteichoic acid (n=24), linked, D-alanine substituted + 0.00180606 Anteisoheptadecanoyllipoteichoic acid (n=24), linked, unsubstituted + 0.00793966 Tetrahydrofolate + Protein biosynthesis + 0.00793966 5-Methyltetrahydrofolate + 0.00180606 Anteisoheptadecanoyllipoteichoic acid (n=24), linked, glucose substituted + 0.00180606 Anteisoheptadecanoyllipoteichoic acid (n=24), linked, N-acetyl-D-glucosamine + 0.0282247 UTP + 0.00793966 10-Formyltetrahydrofolate + DNA replication + 0.00793966 GSH + 0.148326 L-Asparagine + 0.216753 L-Serine + 0.00858713 Isoheptadecanoylcardiolipin (B. subtilis) + 0.00858713 Diisoheptadecanoylphosphatidylglycerol + 0.00180606 Isoheptadecanoyllipoteichoic acid (n=24), linked, unsubstituted + 0.00180606 Isoheptadecanoyllipoteichoic acid (n=24), linked, D-alanine substituted + 0.00858713 Anteisoheptadecanoylcardiolipin (B. subtilis) + 0.0544956 L-Tryptophan + 0.34746 L-Leucine + 0.00180606 Stearoyllipoteichoic acid (n=24), linked, N-acetyl-D-glucosamine + 0.00793966 TPP + RNA transcription + 0.270429 L-Isoleucine + 0.323695 L-Lysine + 0.176189 L-Phenylalanine + 0.00793966 Ubiquinone-8 + 0.00793966 Fe2+ + 0.0819482 L-Histidine + 0.00793966 Cl- + 0.00793966 Mn2+ + 0.00180606 Stearoyllipoteichoic acid (n=24), linked, glucose substituted + 0.00793966 S-Adenosyl-L-methionine + 0.00793966 Heme + 0.00793966 fe3 + 0.00793966 Menaquinone 8 + 0.00180606 Isoheptadecanoyllipoteichoic acid (n=24), linked, N-acetyl-D-glucosamine + 0.00793966 Sulfate + 0.00793966 Cu2+ + 0.00793966 Co2+ + 0.00858713 Stearoylcardiolipin (B. subtilis) + 0.00858713 Phosphatidylglycerol dioctadecanoyl + 0.00180606 Isoheptadecanoyllipoteichoic acid (n=24), linked, glucose substituted + 0.00793966 Putrescine + 0.00793966 Riboflavin + 0.00793966 FAD + 0.00793966 2-Demethylmenaquinone 8 + 0.00858713 Diisoheptadecanoylphosphatidylethanolamine + 0.00858713 Dianteisoheptadecanoylphosphatidylethanolamine + 0.00793966 Siroheme + 0.00180606 glycerol teichoic acid (n=45), linked, glucose substituted + 0.00793966 Ca2+ + 0.00180606 tcam + 0.00793966 Calomide + 0.00180606 glycerol teichoic acid (n=45), linked, D-ala substituted + 0.00858713 phosphatidylethanolamine dioctadecanoyl + 0.00180606 glycerol teichoic acid (n=45), linked, unsubstituted -> 0.184899 PPi + 41.257 H+ + 41.257 ADP + 41.2491 Phosphate + 0.00722423 Peptidoglycan polymer (n-1 subunits) + 0.00793966 apo-ACP + 0.00793966 Dimethylbenzimidazole + 0.00793966 Cobinamide + Biomass  (cytosol)

10. Peptidoglycan subunit synthesis (rxn10199)
   Peptidoglycan polymer (n-1 subunits) + Undecaprenyl-diphospho-N-acetylmuramoyl--N-acetylglucosamine-L-ala-D-glu-meso-2-6-diaminopimeloyl-D-ala-D-ala <-> Bactoprenyl diphosphate + Peptidoglycan polymer (n subunits)  (cytosol)

11. Teichoic acid (D-alanine substituted) export (rxn10196), EC 3.6.3.40
   Peptidoglycan polymer (n-1 subunits) + Prenol-45n teichoic acid-alanine substituted -> Undecaprenylphosphate + glycerol teichoic acid (n=45), linked, D-ala substituted  (cytosol)
   Genes: unknown gene

12. UDP-N-acetylglucosamine:undecaprenylphosphate N-acetylglucosamine -1-phosphate transferase (rxn08040), EC 2.7.8.33
   UDP-N-acetylglucosamine + Undecaprenylphosphate <-> UMP + Undecaprenyl diphospho N-acetyl-glucosamine  (cytosol)

13. UDP-N-acetyl-D-mannosamine:N-acetyl-beta-D- (rxn03852), EC 2.4.1.187
   Undecaprenyl diphospho N-acetyl-glucosamine + UDP-N-acetyl-D-mannosamine -> UDP + N-Acetyl-beta-D-mannosaminyl-1,4-N-acetyl-D- glucosaminyldiphosphoundecaprenol  (cytosol)
   Genes: unknown gene

14. CDP-glycerol:poly(glycerophosphate) glycerophosphotransferase (rxn10192), EC 2.7.8.12
   45 CDPglycerol + N-Acetyl-beta-D-mannosaminyl-1,4-N-acetyl-D- glucosaminyldiphosphoundecaprenol -> 45 CMP + Prenol-45n teichoic acid  (cytosol)
   Genes: unknown gene

15. Poly(glycerol-phosphate) alpha-glucosyltransferase (rxn10193), EC 2.4.1.52
   45 UDP-glucose + Prenol-45n teichoic acid <-> 45 UDP + Prenol-45n teichoic acid-glucose substituted  (cytosol)

16. Teichoic acid (glucose substituted) export (rxn10195), EC 3.6.3.40
   Prenol-45n teichoic acid-glucose substituted + Peptidoglycan polymer (n-1 subunits) -> Undecaprenylphosphate + glycerol teichoic acid (n=45), linked, glucose substituted  (cytosol)
   Genes: unknown gene

17. D-alanine-poly(phosphoribitol) ligase (rxn10191), EC 6.1.1.13
   45 ATP + 45 D-Alanine + Prenol-45n teichoic acid -> 45 PPi + 45 AMP + Prenol-45n teichoic acid-alanine substituted  (cytosol)

18. Teichoic acid (unsubstituted) export (rxn10194), EC 3.6.3.40
   Prenol-45n teichoic acid + Peptidoglycan polymer (n-1 subunits) -> Undecaprenylphosphate + glycerol teichoic acid (n=45), linked, unsubstituted  (cytosol)
   Genes: unknown gene

19. aminopeptidase (rxn12637), EC 3.4.13.18
   H2O + gly-asp-L <-> L-Aspartate + Glycine  (cytosol)

20. Gly-Cys aminopeptidase (rxn12844), EC 3.4.11.2
   H2O + Gly-Cys <-> L-Cysteine + Glycine  (cytosol)

21. aminopeptidase (rxn12645)
   H2O + gly-asn-L <-> Glycine + L-Asparagine  (cytosol)

22. Gly-Leu aminopeptidase (rxn12845), EC 3.4.11.2
   H2O + Gly-Leu <-> Glycine + L-Leucine  (cytosol)

23. aminopeptidase (rxn12641), EC 3.4.13.18
   H2O + L-alanylglycine <-> L-Alanine + Glycine  (cytosol)

24. aminopeptidase (rxn12646), EC 3.4.13.18
   H2O + Gly-Gln <-> Glycine + L-Glutamine  (cytosol)

25. Gly-Phe aminopeptidase (rxn12846), EC 3.4.11.2
   H2O + Gly-Phe <-> Glycine + L-Phenylalanine  (cytosol)

26. Gly-Try aminopeptidase (rxn12847), EC 3.4.11.2
   H2O + Gly-Tyr <-> Glycine + L-Tyrosine  (cytosol)

27. aminopeptidase (rxn12635), EC 3.4.13.18
   H2O + Gly-Met <-> L-Methionine + Glycine  (cytosol)

28. thiazole phosphate synthesis (rxn09310)
   ATP + L-Cysteine + 1-deoxy-D-xylulose5-phosphate + L-Tyrosine -> PPi + AMP + H2O + L-Alanine + CO2 + 4-Hydroxy-benzylalcohol + 4-Methyl-5--2-phosphoethyl-thiazole  (cytosol)

29. aminopeptidase (rxn12633), EC 3.4.13.18
   H2O + ala-L-asp-L <-> L-Alanine + L-Aspartate  (cytosol)

30. aminopeptidase (rxn12642), EC 3.4.13.18
   H2O + Ala-His <-> L-Alanine + L-Histidine  (cytosol)

31. aminopeptidase (rxn12639), EC 3.4.13.18
   H2O + Ala-Gln <-> L-Alanine + L-Glutamine  (cytosol)

32. rxn05144
   L-Glutamine + Glyceraldehyde3-phosphate + D-Ribulose5-phosphate -> 2 H+ + 3 H2O + Phosphate + Pyridoxal phosphate + L-Glutamate  (cytosol)
   Genes: unknown gene

33. transport of 4-hydroxybenzyl alcohol [extraorganism-cytosol](passive) (rxn12376)
   4-Hydroxy-benzylalcohol [cytosol] -> 4-Hydroxy-benzylalcohol [extracellular]
   Genes: unknown gene

34. Branched chain amino acid:H+ symporter (Leucine) (rxn05243)
   H+ [extracellular] + L-Leucine [extracellular] <-> H+ [cytosol] + L-Leucine [cytosol]

35. O-Succinyl-L-homoserine succinate-lyase (adding cysteine) (rxn01816), EC 2.5.1.48
   Cystathionine + Succinate <-> L-Cysteine + O-Succinyl-L-homoserine  (cytosol)

36. Threonine dehydrogenase (rxn13847)
   CoA + L-Threonine -> Acetyl-CoA + Glycine + H2  (cytosol)
   Genes: unknown gene

37. Acetyl-CoA:carbon-dioxide ligase (ADP-forming) (rxn06673), EC 6.4.1.2
   Acetyl-CoA + Carboxybiotin-carboxyl-carrier protein -> Malonyl-CoA + Holo-[carboxylase]  (cytosol)

38. biotin-carboxyl-carrier-protein:carbon-dioxide ligase (ADP-forming) (rxn06672), EC 6.3.4.14
   ATP + H2CO3 + Holo-[carboxylase] <-> H+ + ADP + Phosphate + Carboxybiotin-carboxyl-carrier protein  (cytosol)

39. Acetoin dehydrogenase (rxn09953), EC 2.3.1.190
   CoA + NAD + ACTN <-> H+ + Acetyl-CoA + NADH + Acetaldehyde  (cytosol)

40. L-Valine-ABC transport (rxn05168), EC 3.6.3.22
   ATP [cytosol] + H2O [cytosol] + L-Valine [extracellular] -> H+ [cytosol] + ADP [cytosol] + Phosphate [cytosol] + L-Valine [cytosol]

41. L-valine transport in via proton symport (rxn05669)
   L-Valine [extracellular] + H+ [extracellular] <-> H+ [cytosol] + L-Valine [cytosol]

42. Dipeptide transport via ABC system (ala-leu) (rxn05544), EC 3.6.3.23
   ATP [cytosol] + H2O [cytosol] + Ala-Leu [extracellular] -> H+ [cytosol] + ADP [cytosol] + Phosphate [cytosol] + Ala-Leu [cytosol]

43. aminopeptidase (rxn12643), EC 3.4.13.18
   H2O + Ala-Leu -> L-Alanine + L-Leucine  (cytosol)

44. Lactose galactohydrolase (rxn00816), EC 3.2.1.108
   H2O + LACT <-> D-Glucose + Galactose  (cytosol)

45. Amylomaltase (maltotriose) (rxn08126), EC 2.4.1.25
   Maltose + Amylotriose <-> Maltotetraose + D-Glucose  (cytosol)

46. Amylomaltase (maltohexaose) (rxn08129), EC 2.4.1.25
   Maltose + Maltohexaose <-> D-Glucose + Maltoheptaose  (cytosol)

47. Amylomaltase (maltotetraose) (rxn08127), EC 2.4.1.25
   Maltotetraose + Maltose <-> Maltopentaose + D-Glucose  (cytosol)

48. Amylomaltase (maltopentaose) (rxn08128), EC 2.4.1.25
   Maltopentaose + Maltose <-> D-Glucose + Maltohexaose  (cytosol)

49. Maltodextrin phosphorylase (maltoheptaose) (rxn08943)
   H+ + Phosphate + Maltoheptaose <-> Glucose-1-phosphate + Maltohexaose  (cytosol)

50. Maltodextrin phosphorylase (maltopentaose) (rxn08941)
   H+ + Phosphate + Maltopentaose <-> Glucose-1-phosphate + Maltotetraose  (cytosol)

51. cpd00155 phosphorylase (rxn05740), EC 2.4.1.1
   H+ + Phosphate + Glycogen <-> Glucose-1-phosphate + glycogen(n-1)  (cytosol)

52. Maltodextrin phosphorylase (maltohexaose) (rxn08942)
   H+ + Phosphate + Maltohexaose <-> Glucose-1-phosphate + Maltopentaose  (cytosol)

53. Gly-Cys ABC transporters (rxn12848), EC 3.A.1.5.-
   ATP [cytosol] + H2O [cytosol] + Gly-Cys [extracellular] -> ADP [cytosol] + Phosphate [cytosol] + Gly-Cys [cytosol]

54. L-methionine R-oxide transport via ABC system (rxn05614)
   ATP [cytosol] + H2O [cytosol] + L-methionine R-oxide [extracellular] -> H+ [cytosol] + ADP [cytosol] + Phosphate [cytosol] + L-methionine R-oxide [cytosol]

55. Acetoin:NAD+ oxidoreductase (rxn01685), EC 1.1.1.-
   NAD + ACTN <-> H+ + NADH + DTYL  (cytosol)

56. isopentadecanoyl-lipoteichoic acid synthesis (n=24), linked, glucose substituted (rxn10304), EC 2.4.1.52
   Isopentadecanoyllipoteichoic acid (n=24), linked, unsubstituted + 24 UDP-glucose <-> Isopentadecanoyllipoteichoic acid (n=24), linked, glucose substituted + 24 UDP  (cytosol)

57. 2-Methylpropanoyl-CoA:oxygen 2,3-oxidoreductase (rxn01923), EC 1.3.99.2
   2 Isobutyryl-CoA + O2 -> 2 H2O + 2 Methacrylyl-CoA  (cytosol)

58. NCAIR synthetase and NCAIR mutase (rxn05229)
   ATP + AIR + H2CO3 -> H+ + ADP + Phosphate + 5'-Phosphoribosyl-4-carboxy-5-aminoimidazole  (cytosol)

59. diacylglycerol kinase (n-C16:0) (rxn08297), EC 2.7.1.107
   ATP + 1,2-Diacyl-sn-glycerol dihexadecanoyl <-> ADP + 1,2-dihexadecanoyl-sn-glycerol 3-phosphate  (cytosol)

60. CDP-diacylglycerol synthetase (n-C16:0) (rxn08309), EC 2.7.7.41
   1,2-dihexadecanoyl-sn-glycerol 3-phosphate + CTP <-> PPi + CDP-1,2-dihexadecanoylglycerol  (cytosol)

61. Phosphatidylglycerol synthase (n-C16:0) (rxn09111), EC 2.7.8.5
   Glycerol-3-phosphate + CDP-1,2-dihexadecanoylglycerol <-> CMP + Phosphatidylglycerophosphate dihexadecanoyl  (cytosol)

62. phosphatidylglycerol phosphate phosphatase (n-C16:0) (rxn09104), EC 3.1.3.27
   H2O + Phosphatidylglycerophosphate dihexadecanoyl -> H+ + Phosphate + Phosphatidylglycerol dihexadecanoyl  (cytosol)

63. palmitoyl-cardiolipin synthase (rxn10334)
   2 Phosphatidylglycerol dihexadecanoyl <-> Glycerol + Palmitoylcardiolipin (B. subtilis)  (cytosol)

64. isopentadecanoyl-cardiolipin synthase (rxn10340)
   2 Diisopentadecanoylphosphatidylglycerol <-> Isopentadecanoylcardiolipin (B. subtilis) + Glycerol  (cytosol)

65. isoheptadecanoyl-cardiolipin synthase (rxn10337)
   2 Diisoheptadecanoylphosphatidylglycerol <-> Glycerol + Isoheptadecanoylcardiolipin (B. subtilis)  (cytosol)

66. anteisoheptadecanoyl-cardiolipin synthase (rxn10338)
   2 Dianteisoheptadecanoylphosphatidylglycerol <-> Glycerol + Anteisoheptadecanoylcardiolipin (B. subtilis)  (cytosol)

67. anteisopentadecanoyl-cardiolipin synthase (rxn10341)
   2 Dianteisopentadecanoylphosphatidylglycerol <-> Glycerol + Anteisopentadecanoylcardiolipin (B. subtilis)  (cytosol)

68. myristoyl-cardiolipin synthase (rxn10335)
   2 Phosphatidylglycerol ditetradecanoyl <-> Glycerol + Myristoylcardiolipin (B. subtilis)  (cytosol)

69. isohexadecanoyl-cardiolipin synthase (rxn10342)
   2 Diisohexadecanoylphosphatidylglycerol <-> Glycerol + Isohexadecanoylcardiolipin (B. subtilis)  (cytosol)

70. isotetradecanoyl-cardiolipin synthase (rxn10339)
   2 Diisotetradecanoylphosphatidylglycerol <-> Glycerol + Isotetradecanoylcardiolipin (B. subtilis)  (cytosol)

71. stearoyl-cardiolipin synthase (rxn10336)
   2 Phosphatidylglycerol dioctadecanoyl <-> Glycerol + Stearoylcardiolipin (B. subtilis)  (cytosol)

72. Glycerophosphodiester phosphodiesterase (Glycerophosphoglycerol) (rxn08669), EC 3.1.4.46
   Glycerol-3-phosphate + Glycerol -> H2O + Glycerophosphoglycerol  (cytosol)
   Genes: unknown gene

73. Lysophospholipase L1 (2-acylglycerophosphoglycerol, n-C18:0) (periplasm) (rxn08815), EC 3.1.1.5
   H+ + Glycerophosphoglycerol + ocdca -> H2O + 1-Acyl-sn-glycero-3-phosphoglycerol octadecanoyl  (cytosol)
   Genes: unknown gene

74. Phospholipase A2 (phosphatidylglycerol, n-C18:0) (periplasm) (rxn09163), EC 3.1.1.4
   H+ + ocdca + 1-Acyl-sn-glycero-3-phosphoglycerol octadecanoyl -> H2O + Phosphatidylglycerol dioctadecanoyl  (cytosol)
   Genes: unknown gene

75. ZN2t4 (rxn05315)
   H+ [extracellular] + K+ [extracellular] + Zn2+ [cytosol] <-> H+ [cytosol] + K+ [cytosol] + Zn2+ [extracellular]

76. Orthophosphate-ABC transport (rxn05145), EC 3.6.3.27
   ATP [cytosol] + H2O [cytosol] + Phosphate [extracellular] <-> H+ [cytosol] + ADP [cytosol] + 2 Phosphate [cytosol]

77. Gly-Try ABC transporters (rxn12851), EC 3.A.1.5.-
   ATP [cytosol] + H2O [cytosol] + Gly-Tyr [extracellular] -> ADP [cytosol] + Phosphate [cytosol] + Gly-Tyr [cytosol]

78. isohexadecanoyl-lipoteichoic acid synthesis (n=24), unlinked, D-alanine substituted (rxn10324)
   24 ATP + 24 D-Alanine + Isohexadecanoyllipoteichoic acid (n=24), linked, unsubstituted -> 24 PPi + 24 AMP + Isohexadecanoyllipoteichoic acid (n=24), linked, D-alanine substituted  (cytosol)

79. Spermidine-ABC transport (rxn05175), EC 3.6.3.31
   ATP [cytosol] + H2O [cytosol] + Spermidine [extracellular] -> H+ [cytosol] + ADP [cytosol] + Phosphate [cytosol] + Spermidine [cytosol]

80. diacylglycerol kinase (n-C12:0) (rxn08294), EC 2.7.1.107
   ATP + 1,2-Diacyl-sn-glycerol didodecanoyl <-> ADP + 1,2-didodecanoyl-sn-glycerol 3-phosphate  (cytosol)

81. CDP-diacylglycerol synthetase (n-C12:0) (rxn08306), EC 2.7.7.41
   CTP + 1,2-didodecanoyl-sn-glycerol 3-phosphate <-> PPi + CDP-1,2-didodecanoylglycerol  (cytosol)

82. Phosphatidylglycerol synthase (n-C12:0) (rxn09108), EC 2.7.8.5
   Glycerol-3-phosphate + CDP-1,2-didodecanoylglycerol <-> CMP + Phosphatidylglycerophosphate didodecanoyl  (cytosol)

83. phosphatidylglycerol phosphate phosphatase (n-C14:0) (rxn09101), EC 3.1.3.27
   H2O + Phosphatidylglycerophosphate didodecanoyl -> H+ + Phosphate + Phosphatidylglycerol didodecanoyl  (cytosol)

84. S-(5-deoxy-D-ribos-5-yl)-L-homocysteine homocysteine-lyase (rxn05958), EC 4.4.1.21
   S-Ribosylhomocysteine -> Homocysteine + 4-5-dihydroxy-2-3-pentanedione  (cytosol)

85. L-Serine hydro-lyase (adding homocysteine) (rxn00953), EC 4.2.1.22
   Homocysteine + L-Serine <-> H2O + Cystathionine  (cytosol)

86. Cystathionine L-homocysteine-lyase (deaminating) (rxn00950), EC 4.4.1.8
   H2O + Cystathionine <-> Homocysteine + NH3 + Pyruvate  (cytosol)

87. Galactitol transport via PEP:Pyr PTS (rxn05567)
   Phosphoenolpyruvate [cytosol] + Dulcose [extracellular] <-> Pyruvate [cytosol] + Galactitol 1-phosphate [cytosol]

88. Glucose-phosphotransferase (PTS) system (rxn05226)
   Phosphoenolpyruvate [cytosol] + D-Glucose [extracellular] <-> Pyruvate [cytosol] + D-glucose-6-phosphate [cytosol]

89. D-fructose transport via PEP:Pyr PTS (rxn05560)
   Phosphoenolpyruvate [cytosol] + D-Fructose [extracellular] <-> Pyruvate [cytosol] + D-fructose-1-phosphate [cytosol]

90. salicin transport via PEP:Pyr PTS (rxn05647)
   Phosphoenolpyruvate [cytosol] + Salicin [extracellular] <-> Pyruvate [cytosol] + Salicin-6P [cytosol]

91. mannitol transport via PEP:Pyr PTS (rxn05617)
   Phosphoenolpyruvate [cytosol] + D-Mannitol [extracellular] <-> Pyruvate [cytosol] + D-mannitol-1-phosphate [cytosol]

92. D-sorbitol transport via PEP:Pyr PTS (rxn10184)
   Phosphoenolpyruvate [cytosol] + Sorbitol [extracellular] <-> Pyruvate [cytosol] + Sorbitol 6-phosphate [cytosol]

93. D-glucosamine transport via PEP:Pyr PTS (rxn05569)
   Phosphoenolpyruvate [cytosol] + GLUM [extracellular] <-> Pyruvate [cytosol] + D-Glucosamine phosphate [cytosol]

94. 2-Acetolactate pyruvate-lyase (carboxylating) (rxn02185), EC 2.2.1.6
   ALCTT + TPP <-> Pyruvate + 2-Hydroxyethyl-ThPP  (cytosol)

95. N-Acetyl-D-glucosamine transport via PEP:Pyr PTS (rxn05485)
   Phosphoenolpyruvate [cytosol] + N-Acetyl-D-glucosamine [extracellular] <-> Pyruvate [cytosol] + N-Acetyl-D-glucosamine 6-phosphate [cytosol]

96. trehalose transport via PEP:Pyr PTS (rxn02005), EC 2.7.1.69
   Phosphoenolpyruvate [cytosol] + TRHL [extracellular] <-> Pyruvate [cytosol] + Trehalose 6-phosphate [cytosol]

97. D-mannose transport via PEP:Pyr PTS (rxn05610)
   Phosphoenolpyruvate [cytosol] + D-Mannose [extracellular] <-> Pyruvate [cytosol] + D-mannose-6-phosphate [cytosol]

98. sucrose transport via PEP:Pyr PTS (rxn05655)
   Phosphoenolpyruvate [cytosol] + Sucrose [extracellular] <-> Pyruvate [cytosol] + 6-Phosphosucrose [cytosol]

99. maltose transport via PEP:Pyr PTS (rxn05607)
   Phosphoenolpyruvate [cytosol] + Maltose [extracellular] <-> Pyruvate [cytosol] + maltose-6-phosphate [cytosol]

100. arbutin transport via PEP:Pyr PTS (rxn05501)
   Phosphoenolpyruvate [cytosol] + Ursin [extracellular] <-> Pyruvate [cytosol] + Arbutin-6P [cytosol]

101. Arbutin 6-phosphate glucohydrolase (rxn08025), EC 3.2.1.86
   H2O + Arbutin-6P <-> Quinol + D-glucose-6-phosphate  (cytosol)

102. D-Glucose-6-phosphate ketol-isomerase (rxn00558), EC 5.3.1.9
   D-glucose-6-phosphate -> D-fructose-6-phosphate  (cytosol)
   Genes: unknown gene

103. D-Mannose-6-phosphate ketol-isomerase (rxn00559), EC 5.3.1.8
   D-mannose-6-phosphate <-> D-fructose-6-phosphate  (cytosol)

104. ATP:D-fructose 6-phosphotransferase (rxn00547), EC 2.7.1.1
   ATP + D-Fructose <-> ADP + D-fructose-6-phosphate  (cytosol)

105. (S)-2-Aceto-2-hydroxybutanoate pyruvate-lyase (carboxylating) (rxn03194), EC 2.2.1.6
   2-Oxobutyrate + 2-Hydroxyethyl-ThPP <-> 2-Aceto-2-hydroxybutanoate + TPP  (cytosol)

106. Salicin 6-phosphate glucohydrolase (rxn09992), EC 3.2.1.86
   H2O + Salicin-6P -> D-glucose-6-phosphate + Saligenin  (cytosol)

107. Superoxide:superoxide oxidoreductase (rxn00206), EC 1.15.1.1
   2 O2- -> O2 + H2O2  (cytosol)

108. potassium transport out via proton antiport (rxn05596), EC 2.A.37.-.-
   H+ [extracellular] + K+ [cytosol] <-> H+ [cytosol] + K+ [extracellular]

109. isotetradecanoyl-Diacylglycerol kinase (rxn10255), EC 2.7.1.107
   ATP + 1,2-Diisotetradecanoyl-sn-glycerol <-> ADP + 1,2-diisotetradecanoyl-sn-glycerol 3-phosphate  (cytosol)

110. isotetradecanoyl-phosphatidate cytidylyltransferase (rxn10222), EC 2.7.7.41
   CTP + 1,2-diisotetradecanoyl-sn-glycerol 3-phosphate <-> PPi + CDP-1,2-diisotetradecanoylglycerol  (cytosol)

111. isotetradecanoyl-CDPdiacylglycerol:sn-glycerol-3-phosphate 3-phosphatidyltransferase (rxn10261), EC 2.7.8.5
   Glycerol-3-phosphate + CDP-1,2-diisotetradecanoylglycerol <-> CMP + Diisotetradecanoylphosphatidylglycerophosphate  (cytosol)

112. isotetradecanoyl-Phosphatidylglycerophosphate phosphohydrolase (rxn10267), EC 3.1.3.27
   H2O + Diisotetradecanoylphosphatidylglycerophosphate -> H+ + Phosphate + Diisotetradecanoylphosphatidylglycerol  (cytosol)

113. Dipeptide transport via ABC system (cgly) (rxn05539), EC 3.6.3.23
   ATP [cytosol] + H2O [cytosol] + Cys-Gly [extracellular] -> H+ [cytosol] + ADP [cytosol] + Phosphate [cytosol] + Cys-Gly [cytosol]

114. myristoyl-lipoteichoic acid synthesis (n=24), linked, N-acetylglucosamine substituted (rxn10308), EC 2.7.8.-
   Myristoyllipoteichoic acid (n=24), linked, unsubstituted + 24 UDP-N-acetylglucosamine <-> 24 UDP + Myristoyllipoteichoic acid (n=24), linked, N-acetyl-D-glucosamine  (cytosol)

115. Undecaprenyl-diphospho-N-acetylmuramoyl-(N-acetylglucosamine)- (rxn03409), EC 6.3.1.2
   ATP + Undecaprenyl-diphospho-N-acetylmuramoyl--N-acetylglucosamine-L-ala-D-glu-meso-2-6-diaminopimeloyl-D-ala-D-ala + NH3 -> H+ + ADP + Phosphate + Undecaprenyl-diphospho-N-acetylmuramoyl-(N-acetylglucosamine)-L-alanyl-D-glutaminyl-meso-2,6-diaminopimeloyl-D-alanyl-D-alanine  (cytosol)

116. hexadecanoyl-ACP:[acyl-carrier-protein] transferase (rxn05458), EC 2.3.1.2
   CoA + hexadecanoyl-acp <-> ACP + Palmitoyl-CoA  (cytosol)

117. palmitoyl-1-acylglycerol-3-phosphate O-acyltransferase (rxn10211), EC 2.3.1.51
   Palmitoyl-CoA + 1-hexadecanoyl-sn-glycerol 3-phosphate -> CoA + 1,2-dihexadecanoyl-sn-glycerol 3-phosphate  (cytosol)

118. palmitoyl-glycerol-3-phosphate O-acyltransferase (rxn10202), EC 2.3.1.15
   Glycerol-3-phosphate + Palmitoyl-CoA -> CoA + 1-hexadecanoyl-sn-glycerol 3-phosphate  (cytosol)

119. 1-hexadecanoyl-sn-glycerol 3-phosphate O-acyltransferase (n-C16:0) (rxn08086), EC 2.3.1.51
   1-hexadecanoyl-sn-glycerol 3-phosphate + Palmitoyl-ACP -> ACP + 1,2-dihexadecanoyl-sn-glycerol 3-phosphate  (cytosol)

120. 2-methylpropionyl-CoA:[acyl-carrier-protein] transferase (rxn05408), EC 2.3.1.0
   ACP + Isobutyryl-CoA <-> CoA + isobutyryl-ACP  (cytosol)

121. 13-methyl-tetra-decanoyl-ACP:[acyl-carrier-protein] transferase (rxn05453), EC 2.3.1.0
   CoA + 13-methyl-tetra-decanoyl-ACP <-> ACP + fa3coa  (cytosol)

122. isopentadecanoyl-1-acylglycerol-3-phosphate O-acyltransferase (rxn10217), EC 2.3.1.51
   fa3coa + 1-isopentadecanoyl-sn-glycerol 3-phosphate -> CoA + 1,2-diisopentadecanoyl-sn-glycerol 3-phosphate  (cytosol)

123. isopentadecanoyl-Diacylglycerol kinase (rxn10256), EC 2.7.1.107
   ATP + 1,2-Diisopentadecanoyl-sn-glycerol <-> ADP + 1,2-diisopentadecanoyl-sn-glycerol 3-phosphate  (cytosol)

124. isopentadecanoyl-phosphatidate cytidylyltransferase (rxn10223), EC 2.7.7.41
   CTP + 1,2-diisopentadecanoyl-sn-glycerol 3-phosphate <-> PPi + CDP-1,2-diisopentadecanoylglycerol  (cytosol)

125. isopentadecanoyl-CDPdiacylglycerol:sn-glycerol-3-phosphate 3-phosphatidyltransferase (rxn10262), EC 2.7.8.5
   Glycerol-3-phosphate + CDP-1,2-diisopentadecanoylglycerol <-> CMP + Diisopentadecanoylphosphatidylglycerophosphate  (cytosol)

126. isopentadecanoyl-Phosphatidylglycerophosphate phosphohydrolase (rxn10268), EC 3.1.3.27
   H2O + Diisopentadecanoylphosphatidylglycerophosphate -> H+ + Phosphate + Diisopentadecanoylphosphatidylglycerol  (cytosol)

127. isopentadecanoyl-glycerol-3-phosphate O-acyltransferase (rxn10208), EC 2.3.1.15
   Glycerol-3-phosphate + fa3coa -> CoA + 1-isopentadecanoyl-sn-glycerol 3-phosphate  (cytosol)

128. 14-methyl-hexa-decanoyl-ACP:[acyl-carrier-protein] transferase (rxn05452), EC 2.3.1.0
   CoA + 14-methyl-hexa-decanoyl-ACP <-> fa12coa + ACP  (cytosol)

129. anteisoheptadecanoyl-1-acylglycerol-3-phosphate O-acyltransferase (rxn10215), EC 2.3.1.51
   1-anteisoheptadecanoyl-sn-glycerol 3-phosphate + fa12coa -> 1,2-dianteisoheptadecanoyl-sn-glycerol 3-phosphate + CoA  (cytosol)

130. anteisoheptadecanoyl-phosphatidate cytidylyltransferase (rxn10221), EC 2.7.7.41
   1,2-dianteisoheptadecanoyl-sn-glycerol 3-phosphate + CTP <-> PPi + CDP-1,2-dianteisoheptadecanoylglycerol  (cytosol)

131. anteisoheptadecanoyl-CDPdiacylglycerol:sn-glycerol-3-phosphate 3-phosphatidyltransferase (rxn10260), EC 2.7.8.5
   Glycerol-3-phosphate + CDP-1,2-dianteisoheptadecanoylglycerol <-> CMP + Dianteisoheptadecanoylphosphatidylglycerophosphate  (cytosol)

132. anteisoheptadecanoyl-Phosphatidylglycerophosphate phosphohydrolase (rxn10266), EC 3.1.3.27
   H2O + Dianteisoheptadecanoylphosphatidylglycerophosphate -> H+ + Phosphate + Dianteisoheptadecanoylphosphatidylglycerol  (cytosol)

133. anteisoheptadecanoyl-CDPdiacylglycerol-serine O-phosphatidyltransferase (rxn10227), EC 2.7.8.8
   L-Serine + CDP-1,2-dianteisoheptadecanoylglycerol -> H+ + CMP + Dianteisoheptadecanoylphosphatidylserine  (cytosol)
   Genes: unknown gene

134. anteisoheptadecanoyl-phosphatidylserine decarboxylase (rxn10233), EC 4.1.1.65
   2 H+ + Dianteisoheptadecanoylphosphatidylserine -> CO2 + Dianteisoheptadecanoylphosphatidylethanolamine  (cytosol)
   Genes: unknown gene

135. anteisoheptadecanoyl-Diacylglycerol kinase (rxn10254), EC 2.7.1.107
   ATP + 1,2-Dianteisoheptadecanoyl-sn-glycerol <-> ADP + 1,2-dianteisoheptadecanoyl-sn-glycerol 3-phosphate  (cytosol)

136. anteisoheptadecanoyl-glycerol-3-phosphate O-acyltransferase (rxn10206), EC 2.3.1.15
   fa12coa + Glycerol-3-phosphate -> 1-anteisoheptadecanoyl-sn-glycerol 3-phosphate + CoA  (cytosol)